A KEGG organism pathway
Organism: Brachyspira pilosicoli P43/6/78 (Prokaryotes > Bacteria > Spirochaetota > Brachyspira)
Genes are placed on KEGG's reference pathway by orthology. The organism may not use every step.
Only part of this genome's gene assignments is listed here.

[Reactions]
Digalactosylceramide => Galactosylceramide. Digalactosylceramide + H2O <=> Galactosylceramide + D-Galactose (R04019, EC 3.2.1.22). Catalysed by alpha-galactosidase: BPP43_01660.
Lactosylceramide => Glucosylceramide. Lactosylceramide + H2O <=> Glucosylceramide + D-Galactose (R03355, EC 3.2.1.23). Catalysed by beta-galactosidase: BPP43_01970.
GM4 => Galactosylceramide. Galactosylceramide + N-Acetylneuraminate <=> GM4 + H2O (R04018, EC 3.2.1.18). Catalysed by sialidase-1: BPP43_05040, BPP43_10460.
alpha-D-Galactosyl-(1->4)-beta-D-galactosyl-(1->4)-beta-D-glucosyl-(1<->1)-ceramide => Lactosylceramide. alpha-D-Galactosyl-(1->4)-beta-D-galactosyl-(1->4)-beta-D-glucosyl-(1<->1)-ceramide + H2O <=> D-Galactose + Lactosylceramide (R03618, EC 3.2.1.22). Catalysed by alpha-galactosidase: BPP43_01660.
GM3 => Lactosylceramide. Lactosylceramide + N-Acetylneuraminate <=> GM3 + H2O (R03491, EC 3.2.1.18). Catalysed by sialidase-1: BPP43_05040, BPP43_10460.

This pathway is Sphingolipid metabolism - Brachyspira pilosicoli P43/6/78.
KEGG pathway bpip00600
Class: Metabolism > Lipid metabolism
